Path2Models BMID000000142342: Glycolysis / Gluconeogenesis
Organism: Lactobacillus helveticus (strain H10)
29 reactions and 31 genes.
The model assigns no subsystems; reactions are grouped by the KEGG pathway of their KEGG reaction, so a group may be only a fragment of its pathway. Arrows are two-way because the pipeline did not curate directions.

1. D-fructose-1,6-bisphosphate D-glyceraldehyde-3-phosphate-lyase (glycerone-phosphate-forming), EC 4.1.2.13
   D-fructofuranose 1,6-bisphosphate(4-) ⇌ D-glyceraldehyde 3-phosphate + glycerone phosphate  (intracellular)
   Genes: LBHH_0480
   KEGG R01068, R01070

2. D-glyceraldehyde-3-phosphate:NAD+ oxidoreductase (phosphorylating), EC 1.2.1.12, 1.2.1.13, 1.2.1.59
   H(+) + NADH(2-) + 3-phosphonato-D-glyceroyl phosphate(4-) ⇌ D-glyceraldehyde 3-phosphate + NAD(+) + phosphate  (intracellular)
   Genes: LBHH_1417
   KEGG R01061

3. D-glyceraldehyde-3-phosphate aldose-ketose-isomerase, EC 5.3.1.1
   glycerone phosphate ⇌ D-glyceraldehyde 3-phosphate  (intracellular)
   Genes: LBHH_1415
   KEGG R01015

4. D-glyceraldehyde-3-phosphate:NADP+ oxidoreductase (phosphorylating), EC 1.2.1.13, 1.2.1.59
   H(+) + 3-phosphonato-D-glyceroyl phosphate(4-) + NADPH ⇌ NADP(+) + D-glyceraldehyde 3-phosphate + phosphate  (intracellular)
   Genes: LBHH_1417
   KEGG R01063

5. Ethanol:NADP+ oxidoreductase, EC 1.1.1.1, 1.1.1.184, 1.1.1.191, 1.1.1.2, 1.1.1.21, 1.1.1.215, 1.1.1.263, 1.1.1.265, 1.1.1.283, 1.1.1.71, 1.1.1.72, 1.1.1.79, 1.1.1.91
   H(+) + NADPH + acetaldehyde ⇌ ethanol + NADP(+)  (intracellular)
   Genes: LBHH_1636
   KEGG R00746

6. ethanol:NAD+ oxidoreductase, EC 1.1.1.1, 1.1.1.6, 1.1.1.71, 1.1.1.78
   H(+) + NADH(2-) + acetaldehyde ⇌ ethanol + NAD(+)  (intracellular)
   Genes: LBHH_1636
   KEGG R00754

7. ethanol:cytochrome c oxidoreductase, EC 1.1.2.8
   2 H(+) + 2 ferrocytochrome c + acetaldehyde ⇌ 2 ferricytochrome c + ethanol  (intracellular)
   Genes: LBHH_1636
   KEGG R05198

8. ethanol:cytochrome c oxidoreductase, EC 1.1.2.7
   2 H(+) + 2 a reduced cytochrome cL + acetaldehyde ⇌ ethanol + 2 Cytochrome cL  (intracellular)
   Genes: LBHH_1636
   KEGG R09127

9. (S)-Lactate:NAD+ oxidoreductase, EC 1.1.1.27
   H(+) + NADH(2-) + pyruvate ⇌ (S)-lactate + NAD(+)  (intracellular)
   Genes: LBHH_0256 or LBHH_0599 or LBHH_1205
   KEGG R00703

10. ATP:pyruvate 2-O-phosphotransferase, EC 2.7.1.40
   pyruvate + ATP ⇌ H(+) + ADP + phosphoenolpyruvate  (intracellular)
   Genes: LBHH_1152
   KEGG R00200

11. 2-phospho-D-glycerate hydro-lyase (phosphoenolpyruvate-forming), EC 4.2.1.11
   H2O + phosphoenolpyruvate ⇌ 2-phospho-D-glycerate  (intracellular)
   Genes: LBHH_0044 or LBHH_1223
   KEGG R00658

12. 2-Phospho-D-glycerate 2,3-phosphomutase, EC 5.4.2.1, 5.4.2.4
   3-phospho-D-glycerate ⇌ 2-phospho-D-glycerate  (intracellular)
   Genes: LBHH_0190 or LBHH_0315 or LBHH_0318 or LBHH_1080 or LBHH_1281 or LBHH_1609 or LBHH_1706 or LBHH_1814 or LBHH_1858
   KEGG R01518

13. ATP:oxaloacetate carboxy-lyase (transphosphorylating;phosphoenolpyruvate-forming), EC 4.1.1.49
   CO(2) + ADP + phosphoenolpyruvate ⇌ ATP + oxaloacetate  (intracellular)
   Genes: LBHH_1624 or LBHH_0973
   KEGG R00341

14. GTP:oxaloacetate carboxy-lyase (adding GTP;phosphoenolpyruvate-forming), EC 4.1.1.32
   H(+) + oxaloacetate + GTP ⇌ CO(2) + GDP(2-) + phosphoenolpyruvate  (intracellular)
   Genes: LBHH_0973 or LBHH_1624
   KEGG R00431

15. ITP:oxaloacetate carboxy-lyase (adding ITP; phosphoenolpyruvate-forming), EC 4.1.1.32, 4.1.1.49
   H(+) + CO(2) + phosphoenolpyruvate + IDP ⇌ ITP(3-) + oxaloacetate  (intracellular)
   Genes: LBHH_0973 or LBHH_1624
   KEGG R00726

16. ATP:D-fructose-6-phosphate 1-phosphotransferase, EC 2.7.1.11
   H(+) + D-fructofuranose 1,6-bisphosphate(4-) + ADP ⇌ ATP + beta-D-fructofuranose 6-phosphate(2-)  (intracellular)
   Genes: LBHH_1153
   KEGG R00756, R04779

17. alpha-D-Glucose 6-phosphate ketol-isomerase, EC 5.3.1.9
   beta-D-fructofuranose 6-phosphate(2-) ⇌ alpha-D-glucose 6-phosphate(2-)  (intracellular)
   Genes: LBHH_1369
   KEGG R02740

18. Protein-N(pai)-phosphohistidine:sugar N(pai)-phosphotransferase, EC 2.7.1.69
   2 H(+) + alpha-D-glucose 6-phosphate(2-) + Protein histidine ⇌ D-glucopyranose + Protein N(pi)-phospho-L-histidine  (intracellular)
   Genes: LBHH_1508
   KEGG R02738

19. Protein-N(pai)-phosphohistidine:sugar N(pai)-phosphotransferase, EC 2.7.1.69
   2 H(+) + arbutin 6-phosphate + Protein histidine ⇌ hydroquinone O-beta-D-glucopyranoside + Protein N(pi)-phospho-L-histidine  (intracellular)
   Genes: LBHH_1508 or LBHH_1511
   KEGG R05132

20. Protein-N(pai)-phosphohistidine:sugar N(pai)-phosphotransferase, EC 2.7.1.69
   2 H(+) + salicin-6-phosphate + Protein histidine ⇌ salicin + Protein N(pi)-phospho-L-histidine  (intracellular)
   Genes: LBHH_1508
   KEGG R04394

21. alpha-D-Glucose 1-phosphate 1,6-phosphomutase, EC 5.4.2.10, 5.4.2.2, 5.4.2.5, 5.4.2.6, 5.4.2.8
   alpha-D-glucose 6-phosphate(2-) ⇌ alpha-D-glucose 1-phosphate(2-)  (intracellular)
   Genes: LBHH_1433
   KEGG R00959

22. alpha-D-Glucose 6-phosphate ketol-isomerase, EC 5.1.3.15, 5.3.1.9
   alpha-D-glucose 6-phosphate(2-) ⇌ beta-D-glucose 6-phosphate(2-)  (intracellular)
   Genes: LBHH_1369
   KEGG R02739

23. D-glucose-6-phosphate aldose-ketose-isomerase, EC 5.3.1.9
   beta-D-fructofuranose 6-phosphate(2-) ⇌ beta-D-glucose 6-phosphate(2-)  (intracellular)
   Genes: LBHH_1369
   KEGG R00771, R03321

24. Arbutin 6-phosphate glucohydrolase, EC 3.2.1.86
   H2O + arbutin 6-phosphate ⇌ hydroquinone + beta-D-glucose 6-phosphate(2-)  (intracellular)
   Genes: LBHH_1228 or LBHH_1240 or LBHH_1392
   KEGG R05133

25. Salicin 6-phosphate glucohydrolase, EC 3.2.1.86
   H2O + salicin-6-phosphate ⇌ salicyl alcohol + beta-D-glucose 6-phosphate(2-)  (intracellular)
   Genes: LBHH_1228 or LBHH_1240 or LBHH_1392
   KEGG R05134

26. D-Fructose-1,6-bisphosphate 1-phosphohydrolase, EC 3.1.3.11
   H2O + D-fructofuranose 1,6-bisphosphate(4-) ⇌ beta-D-fructofuranose 6-phosphate(2-) + phosphate  (intracellular)
   Genes: LBHH_1153
   KEGG R00762, R04780

27. ADP:D-fructose-6-phosphate 1-phosphotransferase, EC 2.7.1.146
   H(+) + AMP + D-fructofuranose 1,6-bisphosphate(4-) ⇌ ADP + beta-D-fructofuranose 6-phosphate(2-)  (intracellular)
   Genes: LBHH_1153
   KEGG R05805, R09084

28. D-glucose 1-epimerase, EC 5.1.3.3
   beta-D-glucose ⇌ alpha-D-glucose  (intracellular)
   Genes: LBHH_0637
   KEGG R01602

29. ATP:3-phospho-D-glycerate 1-phosphotransferase, EC 2.7.2.3
   3-phosphonato-D-glyceroyl phosphate(4-) + ADP ⇌ 3-phospho-D-glycerate + ATP  (intracellular)
   Genes: LBHH_1416
   KEGG R01512

Genes: LBHH_0480, LBHH_1636, LBHH_0256, LBHH_0599, LBHH_1205, LBHH_1152, LBHH_0044, LBHH_1223, LBHH_0190, LBHH_0315, LBHH_0318, LBHH_1080, LBHH_1281, LBHH_1609, LBHH_1706, LBHH_1814, LBHH_1858, LBHH_1417, LBHH_1415, LBHH_1153, LBHH_1508, LBHH_1369, LBHH_1433, LBHH_0637, LBHH_1416, LBHH_1511, LBHH_1228, LBHH_1240, LBHH_1392, LBHH_1624, LBHH_0973